One subsystem of KBase model GCF_000023865.1, a genome-scale metabolic model of Saccharomonospora viridis DSM 43017: 6 reactions and 11 genes.
The model file names no subsystems; reactions are grouped by the subsystem or pathway that their identifiers have in BiGG, VMH, KEGG or MetaCyc, so a group may be only a fragment of its pathway.

1. ATP:D-tagatose-6-phosphate 1-phosphotransferase, EC 2.7.1.11, 2.7.1.144, 2.7.1.56
   ATP + D-Tagatose 6-phosphate <-> ADP + H+ + D-Tagatose 1,6-biphosphate  (cytosol)
   Genes: SVIR_RS08125 or SVIR_RS12090

2. D-tagatose 1,6-bisphosphate D-glyceraldehyde-3-phosphate-lyase (glycerone-phosphate-forming), EC 4.1.2.40
   D-Tagatose 1,6-biphosphate <-> Glycerone-phosphate + Glyceraldehyde3-phosphate  (cytosol)
   Genes: SVIR_RS08090

3. UDPglucose 4-epimerase, EC 5.1.3.2
   UDP-glucose <-> UDP-galactose  (cytosol)
   Genes: SVIR_RS14600 and SVIR_RS11610 and SVIR_RS13435 and SVIR_RS16600

4. UDP-D-galactopyranose furanomutase, EC 5.4.99.9
   UDP-galactose <-> UDP-D-galacto-1,4-furanose  (cytosol)
   Genes: SVIR_RS00645

5. UTP:alpha-D-galactose-1-phosphate uridylyltransferase, EC 2.7.7.10
   UTP + D-Galactose 1-phosphate <-> PPi + UDP-galactose  (cytosol)
   Genes: SVIR_RS16010 and SVIR_RS06955

6. ATP:D-galactose 1-phosphotransferase, EC 2.7.1.6
   ATP + Galactose <-> ADP + H+ + D-Galactose 1-phosphate  (cytosol)
   Genes: SVIR_RS06965

Genes: SVIR_RS08125, SVIR_RS12090, SVIR_RS14600, SVIR_RS11610, SVIR_RS13435, SVIR_RS16600, SVIR_RS08090, SVIR_RS00645, SVIR_RS16010, SVIR_RS06955, SVIR_RS06965

Subsystem: Galactose metabolism